A KEGG organism pathway
Organism: Xanthomonas oryzae pv. oryzicola CFBP7342 (Prokaryotes > Bacteria > other Gammaproteobacteria > Xanthomonas)
The steps and any description are KEGG's general ones. This genome's genes are matched to them by orthology.
Only part of this genome's gene assignments is listed here. (part 8 of 8)

Further reactions
Glutathione <=> (5-L-Glutamyl)-L-amino acid. Glutathione + L-Amino acid <=> Cys-Gly + (5-L-Glutamyl)-L-amino acid (R01262, EC 2.3.2.2). Catalysed by gamma-glutamyltranspeptidase / glutathione hydrolase: BE73_09095.
Glutathione <=> R-S-Glutathione. RX + Glutathione <=> Halide + R-S-Glutathione (R03522, EC 2.5.1.18). Catalysed by glutathione S-transferase: BE73_07670, BE73_07735, BE73_10000, BE73_19655.
R-S-Glutathione <=> R-S-Cysteinylglycine. R-S-Glutathione + H2O <=> R-S-Cysteinylglycine + L-Glutamate (R03916, EC 2.3.2.2). Catalysed by gamma-glutamyltranspeptidase / glutathione hydrolase: BE73_09095.
R-S-Cysteinylglycine <=> S-Substituted L-cysteine. R-S-Cysteinylglycine + H2O <=> S-Substituted L-cysteine + Glycine (R04951, EC 3.4.11.1). Catalysed by leucyl aminopeptidase: BE73_02050, BE73_04595.
Glutathione disulfide <=> Glutathione. 2 Glutathione + NADP+ <=> Glutathione disulfide + NADPH + H+ (R00115, EC 1.8.1.7). Catalysed by glutathione reductase (NADPH): BE73_14855.
Glutathione disulfide <=> Glutathione. Hydrogen peroxide + 2 Glutathione <=> Glutathione disulfide + 2 H2O (R00274, EC 1.11.1.9). Catalysed by glutathione peroxidase: BE73_07645, BE73_08295, BE73_23675.
Glutathione disulfide <=> Glutathione. 2 Glutathione + ROOH <=> Glutathione disulfide + H2O + ROH (R12578, EC 1.11.1.27). Catalysed by glutaredoxin/glutathione-dependent peroxiredoxin: BE73_17375.
Nitroalkane <=> Nitrite. Ethylnitronate + Oxygen + Reduced FMN <=> Acetaldehyde + Nitrite + FMN + H2O (R00025, EC 1.13.12.16). Catalysed by nitronate monooxygenase: BE73_05525.
Peptide <=> L-Proline. Peptide + H2O <=> L-Proline + Peptide (R00135, EC 3.4.11.5). Catalysed by proline iminopeptidase: BE73_19580.
4-Carboxy-4-hydroxy-2-oxoadipate <=> Oxaloacetate. 4-Carboxy-4-hydroxy-2-oxoadipate <=> Oxaloacetate + Pyruvate (R00350, EC 4.1.3.17). Catalysed by 4-hydroxy-4-methyl-2-oxoglutarate aldolase: BE73_22470.
4-Hydroxy-2-oxoglutarate <=> Glyoxylate. 4-Hydroxy-2-oxoglutarate <=> Pyruvate + Glyoxylate (R00470, EC 4.1.3.42). Catalysed by 2-dehydro-3-deoxyphosphogluconate aldolase / (4S)-4-hydroxy-2-oxoglutarate aldolase: BE73_12665.
L-Asparagine <=> L-Aspartate. L-Asparagine + H2O <=> L-Aspartate + Ammonia (R00485, EC 3.5.1.1). Catalysed by L-asparaginase: BE73_19480.
L-Asparagine <=> L-Aspartate. ATP + L-Aspartate + L-Glutamine + H2O <=> AMP + Diphosphate + L-Asparagine + L-Glutamate (R00578, EC 6.3.5.4). Catalysed by asparagine synthase (glutamine-hydrolysing): asnB (BE73_07480), BE73_07745.
ITP <=> IMP. ITP + H2O <=> IMP + Diphosphate (R00720, EC 3.6.1.66). Catalysed by XTP/dITP diphosphohydrolase: BE73_18360; nucleoside triphosphate diphosphatase: BE73_06565.
ITP <=> IDP. ATP + IDP <=> ADP + ITP (R00722, EC 2.7.4.6). Catalysed by nucleoside-diphosphate kinase: BE73_11630.
Ethanol <=> Acetaldehyde. Ethanol + NADP+ <=> Acetaldehyde + NADPH + H+ (R00746, EC 1.1.1.2). Catalysed by alcohol dehydrogenase (NADP+): BE73_00110.
Ethanol <=> Acetaldehyde. Ethanol + NAD+ <=> Acetaldehyde + NADH + H+ (R00754, EC 1.1.1.1). Catalysed by S-(hydroxymethyl)glutathione dehydrogenase / alcohol dehydrogenase: BE73_20415; alcohol dehydrogenase, propanol-preferring: BE73_15275.
D-Ribose <=> D-Ribose 5-phosphate. ATP + D-Ribose <=> ADP + D-Ribose 5-phosphate (R01051, EC 2.7.1.15). Catalysed by ribokinase: BE73_19960.
ADP-ribose <=> D-Ribose 5-phosphate. ADP-ribose + H2O <=> AMP + D-Ribose 5-phosphate (R01054, EC 3.6.1.13, 3.6.1.-). Catalysed by ADP-ribose diphosphatase: BE73_19570; ADP compounds hydrolase: BE73_06555.
2-Oxosuccinamate <=> Oxaloacetate. 2-Oxosuccinamate + H2O <=> Oxaloacetate + Ammonia (R00348, EC 3.5.1.3). Catalysed by omega-amidase: BE73_13150.
5-Methylcytosine <=> Thymine. 5-Methylcytosine + H2O <=> Thymine + Ammonia (R01411, EC 3.5.4.1). Catalysed by cytosine/creatinine deaminase: BE73_20960.
1,4-beta-D-Xylan <=> D-Xylose. D-Xylose + 1,4-beta-D-Xylan <=> 1,4-beta-D-Xylan + H2O (R01433, EC 3.2.1.37). Catalysed by xylan 1,4-beta-xylosidase: BE73_01145.
D-Xylose <=> D-Xylulose (R01432, EC 5.3.1.5). Catalysed by xylose isomerase: BE73_01115, BE73_10270.
Cob(I)alamin <=> Cobamide coenzyme. ATP + Cob(I)alamin <=> Triphosphate + Cobamide coenzyme (R01492, EC 2.5.1.17). Catalysed by cob(I)alamin adenosyltransferase: BE73_19795; cob(I)alamin adenosyltransferase: BE73_05645.
Deoxycytidine <=> dCMP. dCMP + H2O <=> Deoxycytidine + Orthophosphate (R01664, EC 3.1.3.5). Catalysed by 5'-nucleotidase: BE73_08555, BE73_22110; 5'/3'-nucleotidase: BE73_13510.
Pyridoxal <=> Pyridoxamine. Pyridoxamine + H2O + Oxygen <=> Pyridoxal + Ammonia + Hydrogen peroxide (R01710, EC 1.4.3.5). Catalysed by pyridoxamine 5'-phosphate oxidase: BE73_16415.
Pyridoxal <=> Pyridoxine. Pyridoxine + Oxygen <=> Pyridoxal + Hydrogen peroxide (R01711, EC 1.4.3.5). Catalysed by pyridoxamine 5'-phosphate oxidase: BE73_16415.
(R)-S-Lactoylglutathione <=> (R)-Lactate. (R)-S-Lactoylglutathione + H2O <=> Glutathione + (R)-Lactate (R01736, EC 3.1.2.6). Catalysed by hydroxyacylglutathione hydrolase: BE73_18745.
2-Keto-D-gluconic acid <=> D-Gluconic acid. D-Gluconic acid + NADP+ <=> 2-Keto-D-gluconic acid + NADPH + H+ (R01739, EC 1.1.1.215). Catalysed by glyoxylate/hydroxypyruvate/2-ketogluconate reductase: BE73_14660.
O-Acetyl-L-homoserine <=> L-Homoserine. Acetyl-CoA + L-Homoserine <=> CoA + O-Acetyl-L-homoserine (R01776, EC 2.3.1.31). Catalysed by homoserine O-acetyltransferase/O-succinyltransferase: BE73_06695, BE73_13205.
O-Acetyl-L-homoserine <=> L-Homocysteine. O-Acetyl-L-homoserine + Thiosulfate + Thioredoxin + H+ <=> L-Homocysteine + Sulfite + Thioredoxin disulfide + Acetate (R02026). Catalysed by cystathionine gamma-synthase: BE73_06700.
Imidazole-4-acetaldehyde <=> Imidazole-4-acetate. Imidazole-4-acetaldehyde + NAD+ + H2O <=> Imidazole-4-acetate + NADH + H+ (R04065, EC 1.2.1.3). Catalysed by aldehyde dehydrogenase (NAD+): BE73_19725.
N-Methylhistamine <=> Methylimidazole acetaldehyde. N-Methylhistamine + H2O + Oxygen <=> Methylimidazole acetaldehyde + Ammonia + Hydrogen peroxide (R04674, EC 1.4.3.4). Catalysed by monoamine oxidase: BE73_17445.
Arachidonate <=> Phosphatidylcholine. Phosphatidylcholine + H2O <=> 1-Acyl-sn-glycero-3-phosphocholine + Arachidonate (R01317, EC 3.1.1.4). Catalysed by phospholipase A1/A2: BE73_07675.
Nicotinamide-beta-riboside <=> Nicotinamide D-ribonucleotide. Nicotinamide D-ribonucleotide + H2O <=> Nicotinamide-beta-riboside + Orthophosphate (R02323, EC 3.1.3.5). Catalysed by 5'-nucleotidase: BE73_08555, BE73_22110; 5'/3'-nucleotidase: BE73_13510.
Nicotinamide D-ribonucleotide <=> NAD+. NAD+ + H2O <=> AMP + Nicotinamide D-ribonucleotide (R00103, EC 3.6.1.22, 3.6.1.9). Catalysed by NAD+ diphosphatase: BE73_02815; nucleoside triphosphate diphosphatase: BE73_06565.
Nicotinamide D-ribonucleotide <=> NAD+. ATP + Nicotinamide D-ribonucleotide <=> Diphosphate + NAD+ (R00137, EC 2.7.7.1, 2.7.7.18). Catalysed by nicotinate-nucleotide adenylyltransferase: BE73_15035; bifunctional NMN adenylyltransferase/nudix hydrolase: BE73_20715.
Nicotinamide D-ribonucleotide <=> Nicotinamide. Nicotinamide D-ribonucleotide + Diphosphate <=> Nicotinamide + 5-Phospho-alpha-D-ribose 1-diphosphate (R01271, EC 2.4.2.12). Catalysed by nicotinamide phosphoribosyltransferase: BE73_20710.
Nicotinamide D-ribonucleotide <=> Nicotinate D-ribonucleotide. Nicotinamide D-ribonucleotide + H2O <=> Nicotinate D-ribonucleotide + Ammonia (R02322, EC 3.5.1.42). Catalysed by nicotinamide-nucleotide amidase: BE73_13450.
Deoxyuridine <=> dUMP. ATP + Deoxyuridine <=> ADP + dUMP (R02099, EC 2.7.1.21). Catalysed by thymidine kinase: BE73_00255.
Deoxyuridine <=> dUMP. dUMP + H2O <=> Deoxyuridine + Orthophosphate (R02102, EC 3.1.3.5). Catalysed by 5'-nucleotidase: BE73_08555, BE73_22110; 5'/3'-nucleotidase: BE73_13510.
(R)-S-Lactoylglutathione <=> Methylglyoxal. (R)-S-Lactoylglutathione <=> Glutathione + Methylglyoxal (R02530, EC 4.4.1.5). Catalysed by lactoylglutathione lyase: BE73_04225.
beta-D-Fructose 6-phosphate <=> alpha-D-Glucose 6-phosphate. alpha-D-Glucose 6-phosphate <=> beta-D-Fructose 6-phosphate (R02740, EC 5.3.1.9). Catalysed by glucose-6-phosphate isomerase: BE73_10325.
2-Deoxy-D-ribose 5-phosphate <=> Deoxyribose. 2-Deoxy-D-ribose 5-phosphate + ADP <=> Deoxyribose + ATP (R02750, EC 2.7.1.15). Catalysed by ribokinase: BE73_19960.
3-Oxoacyl-[acyl-carrier protein] <=> (3R)-3-Hydroxyacyl-[acyl-carrier protein]. (3R)-3-Hydroxyacyl-[acyl-carrier protein] + NADP+ <=> 3-Oxoacyl-[acyl-carrier protein] + NADPH + H+ (R02767, EC 1.1.1.100). Catalysed by 3-oxoacyl-[acyl-carrier protein] reductase: BE73_00940, fabG.
(3R)-3-Hydroxyacyl-[acyl-carrier protein] <=> trans-2,3-Dehydroacyl-[acyl-carrier protein]. (3R)-3-Hydroxyacyl-[acyl-carrier protein] <=> trans-2,3-Dehydroacyl-[acyl-carrier protein] + H2O (R10208, EC 4.2.1.59). Catalysed by 3-hydroxyacyl-[acyl-carrier protein] dehydratase / trans-2-decenoyl-[acyl-carrier protein] isomerase: BE73_04265; 3-hydroxyacyl-[acyl-carrier-protein] dehydratase: BE73_07345.
UDP-N-acetylmuramoyl-L-alanyl-gamma-D-glutamyl-L-lysine <=> UDPMurNAc(oyl-L-Ala-D-gamma-Glu-L-Lys-D-Ala-D-Ala). ATP + UDP-N-acetylmuramoyl-L-alanyl-gamma-D-glutamyl-L-lysine + D-Alanyl-D-alanine <=> ADP + Orthophosphate + UDPMurNAc(oyl-L-Ala-D-gamma-Glu-L-Lys-D-Ala-D-Ala) (R04573, EC 6.3.2.10). Catalysed by UDP-N-acetylmuramoyl-tripeptide--D-alanyl-D-alanine ligase: BE73_20180.
UDPMurNAc(oyl-L-Ala-D-gamma-Glu-L-Lys-D-Ala-D-Ala) <=> MurAc(oyl-L-Ala-D-gamma-Glu-L-Lys-D-Ala-D-Ala)-diphospho-undecaprenol. UDPMurNAc(oyl-L-Ala-D-gamma-Glu-L-Lys-D-Ala-D-Ala) + di-trans,poly-cis-Undecaprenyl phosphate <=> UMP + MurAc(oyl-L-Ala-D-gamma-Glu-L-Lys-D-Ala-D-Ala)-diphospho-undecaprenol (R05629, EC 2.7.8.13). Catalysed by phospho-N-acetylmuramoyl-pentapeptide-transferase: BE73_20175.
MurAc(oyl-L-Ala-D-gamma-Glu-L-Lys-D-Ala-D-Ala)-diphospho-undecaprenol <=> Undecaprenyl-diphospho-N-acetylmuramoyl-(N-acetylglucosamine)-L-alanyl-gamma-D-glutamyl-L-lysyl-D-alanyl-D-alanine. MurAc(oyl-L-Ala-D-gamma-Glu-L-Lys-D-Ala-D-Ala)-diphospho-undecaprenol + UDP-N-acetyl-alpha-D-glucosamine <=> Undecaprenyl-diphospho-N-acetylmuramoyl-(N-acetylglucosamine)-L-alanyl-gamma-D-glutamyl-L-lysyl-D-alanyl-D-alanine + UDP (R05662, EC 2.4.1.227). Catalysed by UDP-N-acetylglucosamine--N-acetylmuramyl-(pentapeptide) pyrophosphoryl-undecaprenol N-acetylglucosamine transferase: BE73_20165.
XTP <=> Xanthosine 5'-phosphate. XTP + H2O <=> Xanthosine 5'-phosphate + Diphosphate (R02720, EC 3.6.1.66). Catalysed by XTP/dITP diphosphohydrolase: BE73_18360.
Tropine <=> Tropinone. Tropine + NADP+ <=> Tropinone + NADPH + H+ (R02832, EC 1.1.1.206). Catalysed by tropinone reductase I: BE73_02590.
5-Hydroxyindoleacetaldehyde <=> Serotonin. Serotonin + H2O + Oxygen <=> 5-Hydroxyindoleacetaldehyde + Ammonia + Hydrogen peroxide (R02908, EC 1.4.3.4). Catalysed by monoamine oxidase: BE73_17445.
Pantetheine <=> Pantetheine 4'-phosphate. ATP + Pantetheine <=> ADP + Pantetheine 4'-phosphate (R02971, EC 2.7.1.33). Catalysed by type III pantothenate kinase: BE73_01915.
UDP-N-acetylmuramoyl-L-alanine <=> UDP-N-acetylmuramate. ATP + UDP-N-acetylmuramate + L-Alanine <=> ADP + Orthophosphate + UDP-N-acetylmuramoyl-L-alanine (R03193, EC 6.3.2.8). Catalysed by UDP-N-acetylmuramate--alanine ligase: murC (BE73_20160).
O-Acetyl-L-homoserine <=> L-Cystathionine. O-Acetyl-L-homoserine + L-Cysteine <=> L-Cystathionine + Acetate (R03217, EC 2.5.1.48). Catalysed by cystathionine gamma-synthase: BE73_06700.
4-Trimethylammoniobutanal <=> 4-Trimethylammoniobutanoate. 4-Trimethylammoniobutanal + NAD+ + H2O <=> 4-Trimethylammoniobutanoate + NADH + H+ (R03283, EC 1.2.1.3). Catalysed by aldehyde dehydrogenase (NAD+): BE73_19725.
2-Carboxy-2,5-dihydro-5-oxofuran-2-acetate <=> 3-Carboxy-cis,cis-muconate (R03307, EC 5.5.1.2). Catalysed by 3-carboxy-cis,cis-muconate cycloisomerase: BE73_00815.
3-Carboxy-cis,cis-muconate <=> 3,4-Dihydroxybenzoate. 3,4-Dihydroxybenzoate + Oxygen <=> 3-Carboxy-cis,cis-muconate (R01631, EC 1.13.11.3). Catalysed by protocatechuate 3,4-dioxygenase, alpha subunit: BE73_00810; protocatechuate 3,4-dioxygenase, beta subunit: BE73_00805.
2-Carboxy-2,5-dihydro-5-oxofuran-2-acetate <=> 2-Oxo-2,3-dihydrofuran-5-acetate. 2-Carboxy-2,5-dihydro-5-oxofuran-2-acetate <=> 2-Oxo-2,3-dihydrofuran-5-acetate + CO2 (R03470, EC 4.1.1.44). Catalysed by 4-carboxymuconolactone decarboxylase: BE73_00825.
3'-AMP <=> Adenosine. 3'-AMP + H2O <=> Adenosine + Orthophosphate (R01562, EC 3.1.3.6). Catalysed by 5'/3'-nucleotidase: BE73_13510.
3'-UMP <=> Uridine. 3'-UMP + H2O <=> Uridine + Orthophosphate (R01877, EC 3.1.3.6). Catalysed by 5'/3'-nucleotidase: BE73_13510.
Carbamate <=> Carbamoyl phosphate. ATP + Carbamate <=> ADP + Carbamoyl phosphate (R01395, EC 6.3.5.5). Catalysed by carbamoyl-phosphate synthase large subunit: carB; carbamoyl-phosphate synthase small subunit: BE73_10720.
L-Selenocysteine <=> L-Alanine + Hydrogen selenide. L-Selenocysteine + Reduced acceptor <=> Hydrogen selenide + L-Alanine + Acceptor (R03599, EC 4.4.1.16). Catalysed by cysteine desulfurase / selenocysteine lyase: BE73_16055.
Linoleate <=> Phosphatidylcholine. Phosphatidylcholine + H2O <=> 1-Acyl-sn-glycero-3-phosphocholine + Linoleate (R07064, EC 3.1.1.4). Catalysed by phospholipase A1/A2: BE73_07675.
Glutaminyl-tRNA <=> L-Glutamine. ATP + L-Glutamine + tRNA(Gln) <=> AMP + Diphosphate + Glutaminyl-tRNA (R03652, EC 6.1.1.18). Catalysed by glutaminyl-tRNA synthetase: BE73_19665.
Aminoacetone <=> Methylglyoxal. Aminoacetone + H2O + Oxygen <=> Methylglyoxal + Ammonia + Hydrogen peroxide (R02529, EC 1.4.3.4). Catalysed by monoamine oxidase: BE73_17445.
Phylloquinone <=> Phylloquinol. Phylloquinone + NADH + H+ <=> Phylloquinol + NAD+ (R03816, EC 1.6.5.2). Catalysed by NAD(P)H dehydrogenase (quinone): BE73_19460; NAD(P)H dehydrogenase (quinone): BE73_01695.
3'-CMP <=> Cytidine. 3'-CMP + H2O <=> Cytidine + Orthophosphate (R02370, EC 3.1.3.6). Catalysed by 5'/3'-nucleotidase: BE73_13510.
2-Hydroxyglutarate <=> 2-Hydroxyglutaryl-CoA. Acetyl-CoA + 2-Hydroxyglutarate <=> Acetate + 2-Hydroxyglutaryl-CoA (R04000, EC 2.8.3.12). Catalysed by glutaconate CoA-transferase, subunit A: BE73_00790; glutaconate CoA-transferase, subunit B: BE73_00795.
3-Hydroxyisovaleryl-CoA <=> 3-Methylcrotonyl-CoA. 3-Hydroxyisovaleryl-CoA <=> 3-Methylcrotonyl-CoA + H2O (R04137, EC 4.2.1.17). Catalysed by 3-hydroxyacyl-CoA dehydrogenase / enoyl-CoA hydratase / 3-hydroxybutyryl-CoA epimerase: BE73_06850.
Globoside <=> alpha-D-Galactosyl-(1->4)-beta-D-galactosyl-(1->4)-beta-D-glucosyl-(1<->1)-ceramide. alpha-D-Galactosyl-(1->4)-beta-D-galactosyl-(1->4)-beta-D-glucosyl-(1<->1)-ceramide + N-Acetyl-D-galactosamine <=> Globoside + H2O (R04184, EC 3.2.1.52). Catalysed by hexosaminidase: BE73_06520.
(2S,3S)-3-Hydroxy-2-methylbutanoyl-CoA <=> 2-Methylacetoacetyl-CoA. (2S,3S)-3-Hydroxy-2-methylbutanoyl-CoA + NAD+ <=> 2-Methylacetoacetyl-CoA + NADH + H+ (R04203, EC 1.1.1.35). Catalysed by 3-hydroxyacyl-CoA dehydrogenase / enoyl-CoA hydratase / 3-hydroxybutyryl-CoA epimerase: BE73_06850.
(2S,3S)-3-Hydroxy-2-methylbutanoyl-CoA <=> 2-Methylbut-2-enoyl-CoA. (2S,3S)-3-Hydroxy-2-methylbutanoyl-CoA <=> 2-Methylbut-2-enoyl-CoA + H2O (R04204, EC 4.2.1.17). Catalysed by 3-hydroxyacyl-CoA dehydrogenase / enoyl-CoA hydratase / 3-hydroxybutyryl-CoA epimerase: BE73_06850.
(1E)-4-Oxobut-1-ene-1,2,4-tricarboxylate <=> (1E,3E)-4-Hydroxybuta-1,3-diene-1,2,4-tricarboxylate (R07839, EC 5.3.2.8). Catalysed by 4-oxalomesaconate tautomerase: BE73_22475.
O-1-Alk-1-enyl-2-acyl-sn-glycero-3-phosphoethanolamine <=> 1-Alkenyl-2-acylglycerol. O-1-Alk-1-enyl-2-acyl-sn-glycero-3-phosphoethanolamine + H2O <=> 1-Alkenyl-2-acylglycerol + Ethanolamine phosphate (R07381, EC 3.1.4.3). Catalysed by phospholipase C: BE73_05780, BE73_18955.
4-Carboxy-4-hydroxy-2-oxoadipate <=> (1E)-4-Oxobut-1-ene-1,2,4-tricarboxylate. 4-Carboxy-4-hydroxy-2-oxoadipate <=> (1E)-4-Oxobut-1-ene-1,2,4-tricarboxylate + H2O (R04478, EC 4.2.1.83). Catalysed by 4-oxalmesaconate hydratase: BE73_22480.
N-Acetyl-D-galactosaminyl-(N-acetylneuraminyl)-D-galactosyl-D-glucosylceramide <=> GM3. N-Acetyl-D-galactosaminyl-(N-acetylneuraminyl)-D-galactosyl-D-glucosylceramide + H2O <=> GM3 + N-Acetyl-D-galactosamine (R04586, EC 3.2.1.52). Catalysed by hexosaminidase: BE73_06520.
5-Hydroxyindoleacetaldehyde <=> 5-Hydroxyindoleacetate. 5-Hydroxyindoleacetaldehyde + NAD+ + H2O <=> 5-Hydroxyindoleacetate + H+ + NADH (R04903, EC 1.2.1.3). Catalysed by aldehyde dehydrogenase (NAD+): BE73_19725.
5-Hydroxykynurenamine <=> 4,6-Dihydroxyquinoline. 5-Hydroxykynurenamine + H2O + Oxygen <=> 4,6-Dihydroxyquinoline + Ammonia + Hydrogen peroxide + H2O (R04908, EC 1.4.3.4). Catalysed by monoamine oxidase: BE73_17445.
Se-Methyl-L-selenocysteine <=> Methaneselenol. Se-Methyl-L-selenocysteine + H2O <=> Pyruvate + Ammonia + Methaneselenol (R09366, EC 4.4.1.1). Catalysed by cystathionine gamma-lyase: BE73_04345.
L-Selenocysteine <=> L-Selenocystathionine. O-Phosphorylhomoserine + L-Selenocysteine <=> L-Selenocystathionine + Orthophosphate (R04944, EC 2.5.1.48). Catalysed by cystathionine gamma-synthase: BE73_06700.
Selenohomocysteine <=> L-Selenomethionine. Selenohomocysteine + 5-Methyltetrahydropteroyltri-L-glutamate <=> L-Selenomethionine + Tetrahydropteroyltri-L-glutamate (R09365, EC 2.1.1.14). Catalysed by 5-methyltetrahydropteroyltriglutamate--homocysteine methyltransferase: BE73_01680.
L-Selenomethionine <=> Methaneselenol. L-Selenomethionine + H2O <=> Methaneselenol + Ammonia + 2-Oxobutanoate (R04770, EC 4.4.1.1). Catalysed by cystathionine gamma-lyase: BE73_04345.
L-Selenomethionine <=> Selenomethionyl-tRNA(Met). ATP + L-Selenomethionine + tRNA(Met) <=> AMP + Diphosphate + Selenomethionyl-tRNA(Met) (R04773, EC 6.1.1.10). Catalysed by methionyl-tRNA synthetase: BE73_07230.
L-Selenocysteine <=> L-Selenocystathionine. O-Succinyl-L-homoserine + L-Selenocysteine <=> L-Selenocystathionine + Succinate (R04946, EC 2.5.1.48). Catalysed by cystathionine gamma-synthase: BE73_06700.
GA2 <=> Lactosylceramide. GA2 + H2O <=> Lactosylceramide + N-Acetyl-D-galactosamine (R03492, EC 3.2.1.52). Catalysed by hexosaminidase: BE73_06520.
Guanosine 3'-phosphate <=> Guanosine. Guanosine 3'-phosphate + H2O <=> Guanosine + Orthophosphate (R02148, EC 3.1.3.6). Catalysed by 5'/3'-nucleotidase: BE73_13510.
trans-3-Chloroacrylic acid <=> trans-3-Chloroallyl aldehyde. trans-3-Chloroallyl aldehyde + H2O <=> trans-3-Chloroacrylic acid + 2 H+ (R05237, EC 1.2.1.3). Catalysed by aldehyde dehydrogenase (NAD+): BE73_19725.
trans-3-Chloroallyl aldehyde <=> trans-3-Chloro-2-propene-1-ol. trans-3-Chloro-2-propene-1-ol + NAD+ <=> trans-3-Chloroallyl aldehyde + NADH + H+ (R05233, EC 1.1.1.1). Catalysed by S-(hydroxymethyl)glutathione dehydrogenase / alcohol dehydrogenase: BE73_20415; alcohol dehydrogenase, propanol-preferring: BE73_15275.
cis-3-Chloroacrylic acid <=> cis-3-Chloroallyl aldehyde. cis-3-Chloroallyl aldehyde + H2O <=> cis-3-Chloroacrylic acid + 2 H+ (R05238, EC 1.2.1.3). Catalysed by aldehyde dehydrogenase (NAD+): BE73_19725.
cis-3-Chloroallyl aldehyde <=> cis-3-Chloro-2-propene-1-ol. cis-3-Chloro-2-propene-1-ol + NAD+ <=> cis-3-Chloroallyl aldehyde + NADH + H+ (R05234, EC 1.1.1.1). Catalysed by S-(hydroxymethyl)glutathione dehydrogenase / alcohol dehydrogenase: BE73_20415; alcohol dehydrogenase, propanol-preferring: BE73_15275.
Chloroacetic acid <=> Chloroacetaldehyde. Chloroacetaldehyde + NAD+ + H2O <=> Chloroacetic acid + NADH + H+ (R05286, EC 1.2.1.3). Catalysed by aldehyde dehydrogenase (NAD+): BE73_19725.
L-Allothreonine <=> Glycine. L-Allothreonine <=> Glycine + Acetaldehyde (R06171, EC 4.1.2.48). Catalysed by threonine aldolase: BE73_02945.
1-(1-Alkenyl)-sn-glycero-3-phosphoethanolamine <=> O-1-Alk-1-enyl-2-acyl-sn-glycero-3-phosphoethanolamine. O-1-Alk-1-enyl-2-acyl-sn-glycero-3-phosphoethanolamine + H2O <=> 1-(1-Alkenyl)-sn-glycero-3-phosphoethanolamine + Carboxylate (R07379, EC 3.1.1.4). Catalysed by phospholipase A1/A2: BE73_07675.
Linamarin <=> Acetone cyanohydrin. Linamarin + H2O <=> Acetone cyanohydrin + beta-D-Glucose (R10040, EC 3.2.1.21). Catalysed by beta-glucosidase: BE73_01150, BE73_06510, BE73_07565, BE73_10345, BE73_21620.
(S)-2-Aminobutanoate <=> 2-Oxobutanoate. (S)-2-Aminobutanoate + 2-Oxoglutarate <=> 2-Oxobutanoate + L-Glutamate (R10991, EC 2.6.1.42). Catalysed by branched-chain amino acid aminotransferase: BE73_19505.
(S)-2-Aminobutanoate <=> gamma-L-Glutamyl-L-2-aminobutyrate. ATP + L-Glutamate + (S)-2-Aminobutanoate <=> ADP + Orthophosphate + gamma-L-Glutamyl-L-2-aminobutyrate (R10993, EC 6.3.2.2). Catalysed by glutamate---cysteine ligase: BE73_20455, BE73_20465.
gamma-L-Glutamyl-L-2-aminobutyrate <=> Ophthalmate. ATP + gamma-L-Glutamyl-L-2-aminobutyrate + Glycine <=> ADP + Orthophosphate + Ophthalmate (R10994, EC 6.3.2.3). Catalysed by glutathione synthase: BE73_06360.
H. pylori KDO2-lipid IVA <=> Stearoyl-KDO2-lipid IVA. Octadecanoyl-[acyl-carrier protein] + H. pylori KDO2-lipid IVA <=> Stearoyl-KDO2-lipid IVA + Acyl-carrier protein (R12193, EC 2.3.1.-). Catalysed by Kdo2-lipid IVA lauroyltransferase/acyltransferase: BE73_02480, BE73_17670.
UDP-N-acetylmuramoyl-L-alanine <=> UDP-N-acetyl-alpha-D-muramoyl-L-alanyl-L-glutamate. ATP + UDP-N-acetylmuramoyl-L-alanine + L-Glutamate <=> ADP + Orthophosphate + UDP-N-acetyl-alpha-D-muramoyl-L-alanyl-L-glutamate (R12272, EC 6.3.2.53). Catalysed by UDP-N-acetylmuramoyl-L-alanine---L-glutamate ligase: murD (BE73_15870).
UDP-N-acetyl-alpha-D-muramoyl-L-alanyl-L-glutamate <=> UDP-N-acetylmuramoyl-L-alanyl-D-glutamate. ATP + UDP-N-acetyl-alpha-D-muramoyl-L-alanyl-L-glutamate + H2O <=> AMP + Diphosphate + UDP-N-acetylmuramoyl-L-alanyl-D-glutamate (R12271, EC 5.1.1.23). Catalysed by UDP-N-acetyl-alpha-D-muramoyl-L-alanyl-L-glutamate epimerase: BE73_15875.
Daidzin <=> Daidzein. Daidzin + H2O <=> Daidzein + beta-D-Glucose (R13051, EC 3.2.1.21). Catalysed by beta-glucosidase: BE73_01150, BE73_06510, BE73_07565, BE73_10345, BE73_21620.
Acyl-[acyl-carrier protein] + Malonyl-[acyl-carrier protein] <=> 3-Oxoacyl-[acyl-carrier protein] + CO2 + Acyl-carrier protein (R02768, EC 2.3.1.179, 2.3.1.41). Catalysed by 3-oxoacyl-[acyl-carrier-protein] synthase I: BE73_04260, BE73_22200; 3-oxoacyl-[acyl-carrier-protein] synthase II: BE73_18565.

Other genes on the map
BE73_09615: ubiquinol-cytochrome C reductase [K00411; EC 7.1.1.8]
BE73_09625: ubiquinol cytochrome C oxidoreductase [K00413]
BE73_13245: cytochrome bd biosynthesis protein [K00424; EC 7.1.1.7]
BE73_07190: hypothetical protein [K00507; EC 1.14.19.1]
BE73_23090: aminotransferase [K00507; EC 1.14.19.1]
BE73_04160: ATP F0F1 synthase subunit alpha [K02111; EC 7.1.2.2, 7.2.2.1]
BE73_04170: ATP synthase F0F1 subunit beta [K02112; EC 7.1.2.2, 7.2.2.1]
BE73_04155: ATP synthase F0F1 subunit delta [K02113]
BE73_04175: ATP synthase F0F1 subunit epsilon [K02114]
BE73_21735: cytochrome oxidase subunit I [K02274; EC 7.1.1.9]
BE73_21740: cytochrome B5 [K02275; EC 7.1.1.9]
BE73_21720: MFS transporter [K02276; EC 7.1.1.9]
BE73_05260: cytochrome o ubiquinol oxidase subunit III [K02299]
BE73_05265: cytochrome C oxidase [K02300]
BE73_02520: polymerase [K02847; EC 2.4.99.26]
BE73_20190: cell division protein [K03587; EC 3.4.16.4]
BE73_06650: peptidoglycan transglycosylase [K03814; EC 2.4.99.28]
BE73_00785: Rieske (2Fe-2S) protein [K03862; EC 1.14.13.82]
BE73_00780: diguanylate cyclase [K03863]
BE73_06330: penicillin-binding protein [K05365; EC 2.4.99.28, 3.4.16.4]
BE73_18295: peptidase [K05366; EC 2.4.99.28, 3.4.16.4]
BE73_20895: penicillin-binding protein [K05515; EC 3.4.16.4]
BE73_20795: D-alanyl-D-alanine carboxypeptidase [K07258; EC 3.4.16.4]
BE73_16905: peptidase [K07260; EC 3.4.17.14]
BE73_13720: cytochrome C [K08738]
BE73_08350: N-acylglucosamine 2-epimerase [K29027; EC 5.3.1.7]

The pathway described above: Metabolic pathways - Xanthomonas oryzae pv. oryzicola CFBP7342
KEGG pathway xoz01100

Modules complete in this genome
Valine/isoleucine biosynthesis, pyruvate => valine / 2-oxobutanoate => isoleucine (M00019)
Shikimate pathway, phosphoenolpyruvate + erythrose-4P => chorismate (M00022)
Tryptophan biosynthesis, chorismate => tryptophan (M00023)
Phenylalanine biosynthesis, chorismate => phenylpyruvate => phenylalanine (M00024)
Tyrosine biosynthesis, chorismate => HPP => tyrosine (M00025)
Riboflavin biosynthesis, plants and bacteria, GTP => riboflavin/FMN/FAD (M00125)
Tetrahydrofolate biosynthesis, GTP => THF (M00126)
C10-C20 isoprenoid biosynthesis, bacteria (M00364)
Histidine biosynthesis, PRPP => histidine (M00026)
Ornithine biosynthesis, glutamate => ornithine (M00028)
De novo purine biosynthesis, PRPP + glutamine => IMP (M00048)
Adenine ribonucleotide biosynthesis, IMP => ADP,ATP (M00049)
Guanine ribonucleotide biosynthesis, IMP => GDP,GTP (M00050)
Pyrimidine ribonucleotide biosynthesis, UMP => UDP/UTP,CDP/CTP (M00052)
Deoxyribonucleotide biosynthesis, ADP/GDP/CDP/UDP => dATP/dGTP/dCTP/dUTP (M00053)
Methionine salvage pathway (M00034)
beta-Oxidation, acyl-CoA synthesis (M00086)
Glucuronate degradation, glucuronate => pyruvate + glyceraldehyde-3P (M00061)
CMP-KDO biosynthesis, ribulose-5P => CMP-KDO (M00063)
Cytochrome bd ubiquinol oxidase (M00153)
Cysteine biosynthesis, homocysteine + serine => cysteine (M00338)
Tyrosine degradation, tyrosine => homogentisate (M00044)
Histidine degradation, histidine => N-formiminoglutamate => glutamate (M00045)
NADH:quinone oxidoreductase, prokaryotes (M00144)
Succinate dehydrogenase, prokaryotes (M00149)
Citrate cycle, first carbon oxidation, oxaloacetate => 2-oxoglutarate (M00010)
Citrate cycle, second carbon oxidation, 2-oxoglutarate => oxaloacetate (M00011)
Glycolysis, core module involving three-carbon compounds (M00002)
Pentose phosphate pathway (Pentose phosphate cycle) (M00004)
PRPP biosynthesis, ribose-5P => PRPP (M00005)
Pentose phosphate pathway, oxidative phase, glucose-6P => ribulose-5P (M00006)
Glycolysis (Embden-Meyerhof pathway), glucose => pyruvate (M00001)
Glutathione biosynthesis, glutamate => glutathione (M00118)
Pantothenate biosynthesis, valine/L-aspartate => pantothenate (M00119)
Pentose phosphate pathway, non-oxidative phase, fructose-6P => ribose-5P (M00007)
Entner-Doudoroff pathway, glucose-6P => glyceraldehyde-3P + pyruvate (M00008)
Proline biosynthesis, glutamate => proline (M00015)
Lysine biosynthesis, succinyl-DAP pathway, aspartate => lysine (M00016)
Threonine biosynthesis, aspartate => homoserine => threonine (M00018)
Coenzyme A biosynthesis, pantothenate => CoA (M00120)
Heme biosynthesis, plants and bacteria, glutamate => heme (M00121)
Biotin biosynthesis, pimeloyl-ACP/CoA => biotin (M00123)
C5 isoprenoid biosynthesis, non-mevalonate pathway (M00096)
Assimilatory sulfate reduction, sulfate => H2S (M00176)
Cytochrome bc1 complex respiratory unit (M00151)
Cytochrome c oxidase, prokaryotes (M00155)
UDP-Glc biosynthesis, Glc => UDP-Glc (M00549)
Galactonate degradation, De Ley-Doudoroff pathway, galactonate => glycerate-3P (M00552)
Glycine cleavage system (M00621)
Cytochrome o ubiquinol oxidase (M00417)
Isoleucine biosynthesis, threonine => 2-oxobutanoate => isoleucine (M00570)
F-type ATPase, prokaryotes and chloroplasts (M00157)
Leucine biosynthesis, 2-oxoisovalerate => 2-oxoisocaproate (M00432)
Fatty acid biosynthesis, elongation (M00083)
CAM (Crassulacean acid metabolism), dark (M00168)
Pyruvate oxidation, pyruvate => acetyl-CoA (M00307)
beta-Oxidation (M00087)
Phosphatidylethanolamine (PE) biosynthesis, PA => PS => PE (M00093)
Siroheme biosynthesis, glutamyl-tRNA => siroheme (M00846)
dTDP-L-Rha biosynthesis, Glc-1P => dTDP-L-Rha (M00793)
Arginine biosynthesis, glutamate => acetylcitrulline => arginine (M00845)
Lipoic acid biosynthesis, plants and bacteria, octanoyl-ACP => dihydrolipoyl-E2/H (M00881)
Molybdenum cofactor biosynthesis, GTP => molybdenum cofactor (M00880)
Pyrimidine deoxyribonucleotide biosynthesis, UDP => dTTP (M00938)
Proline degradation, proline => glutamate (M00970)
UDP-GlcNAc biosynthesis, prokaryotes, Fru-6P => UDP-GlcNAc (M00909)
UDP-MurNAc biosynthesis, Fru-6P => UDP-MurNAc (M00995)
PreQ1 biosynthesis, GTP => 7-Aminomethyl-7-deazaguanine (M00988)
UDP-GlcA/GalA biosynthesis, UDP-Glc => UDP-GlcA => UDP-GalA (M00999)
UDP-MurNAc biosynthesis, anhMurNAc => UDP-MurNAc (M00996)
Methylcitrate cycle (M00982)
GDP-Man biosynthesis, Fru-6P => GDP-Man (M01000)

Related pathways
Glycolysis / Gluconeogenesis; Citrate cycle (TCA cycle); Pentose phosphate pathway; Pentose and glucuronate interconversions; Fructose and mannose metabolism; Galactose metabolism; Ascorbate and aldarate metabolism; Fatty acid biosynthesis; Fatty acid degradation; Mycolic acid biosynthesis; Ubiquinone and other terpenoid-quinone biosynthesis; Oxidative phosphorylation; Arginine biosynthesis; Purine metabolism; Pyrimidine metabolism; Alanine, aspartate and glutamate metabolism; Glycine, serine and threonine metabolism; Monobactam biosynthesis; Cysteine and methionine metabolism; Valine, leucine and isoleucine degradation; Valine, leucine and isoleucine biosynthesis; Lysine biosynthesis; Lysine degradation; Penicillin and cephalosporin biosynthesis; Arginine and proline metabolism; Carbapenem biosynthesis; Histidine metabolism; Tyrosine metabolism; Phenylalanine metabolism; Chlorocyclohexane and chlorobenzene degradation; Benzoate degradation; Fluorobenzoate degradation; Tryptophan metabolism; Phenylalanine, tyrosine and tryptophan biosynthesis; Novobiocin biosynthesis; beta-Alanine metabolism; Taurine and hypotaurine metabolism; Selenocompound metabolism; Cyanoamino acid metabolism; D-Amino acid metabolism; Glutathione metabolism; Starch and sucrose metabolism; Other glycan degradation; Amino sugar and nucleotide sugar metabolism; Streptomycin biosynthesis; Polyketide sugar unit biosynthesis; Acarbose and validamycin biosynthesis; Lipopolysaccharide biosynthesis; O-Antigen nucleotide sugar biosynthesis; Exopolysaccharide biosynthesis; Peptidoglycan biosynthesis; Teichoic acid biosynthesis; Glycerolipid metabolism; Inositol phosphate metabolism; Glycerophospholipid metabolism; Ether lipid metabolism; alpha-Linolenic acid metabolism; Sphingolipid metabolism; Pyruvate metabolism; Xylene degradation; Toluene degradation; Chloroalkane and chloroalkene degradation; Naphthalene degradation; Aminobenzoate degradation; Glyoxylate and dicarboxylate metabolism; Nitrotoluene degradation; Propanoate metabolism; Styrene degradation; Butanoate metabolism; C5-Branched dibasic acid metabolism; One carbon pool by folate; Methane metabolism; Carbon fixation by Calvin cycle; Other carbon fixation pathways; Thiamine metabolism; Riboflavin metabolism; Vitamin B6 metabolism; Nicotinate and nicotinamide metabolism; Pantothenate and CoA biosynthesis; Biotin metabolism; Lipoic acid metabolism; Folate biosynthesis; Porphyrin metabolism; Terpenoid backbone biosynthesis; Pinene, camphor and geraniol degradation; Nitrogen metabolism; Sulfur metabolism; Caprolactam degradation; Degradation of flavonoids; Biosynthesis of various alkaloids; Biosynthesis of various antibiotics; Biosynthesis of various plant secondary metabolites; Biosynthesis of unsaturated fatty acids
